Cardiolipin Biosynthesis CL(8:0/13:0/17:0/24:0) (SMP0668924)

Organism: Rattus norvegicus
Category: Metabolite Pathway / Metabolic
Propagated by homology from SMP0227631

Description
Cardiolipin (CL) is an important component of the inner mitochondrial membrane where it constitutes about 20% of the total lipid composition. It is essential for the optimal function of numerous enzymes that are involved in mitochondrial energy metabolism (Wikipedia). Cardiolipin biosynthesis occurs mainly in the mitochondria, but there also exists an alternative synthesis route for CDP-diacylglycerol that takes place in the endoplasmic reticulum. This second route may supplement this pathway. All membrane-localized enzymes are coloured dark green in the image. First, dihydroxyacetone phosphate (or glycerone phosphate) from glycolysis is used by the cytosolic enzyme glycerol-3-phosphate dehydrogenase [NAD(+)] to synthesize sn-glycerol 3-phosphate. Second, the mitochondrial outer membrane enzyme glycerol-3-phosphate acyltransferase esterifies an acyl-group to the sn-1 position of sn-glycerol 3-phosphate to form 1-acyl-sn-glycerol 3-phosphate (lysophosphatidic acid or LPA). Third, the enzyme 1-acyl-sn-glycerol-3-phosphate acyltransferase converts LPA into phosphatidic acid (PA or 1,2-diacyl-sn-glycerol 3-phosphate) by esterifying an acyl-group to the sn-2 position of the glycerol backbone. PA is then transferred to the inner mitochondrial membrane to continue cardiolipin synthesis. Fourth, magnesium-dependent phosphatidate cytidylyltransferase catalyzes the conversion of PA into CDP-diacylglycerol. Fifth, CDP-diacylglycerol--glycerol-3-phosphate 3-phosphatidyltransferase synthesizes phosphatidylglycerophosphate (PGP). Sixth, phosphatidylglycerophosphatase and protein-tyrosine phosphatase dephosphorylates PGP to form phosphatidylglycerol (PG). Last, cardiolipin synthase catalyzes the synthesis of cardiolipin by transferring a phosphatidyl group from a second CDP-diacylglycerol to PG. It requires a divalent metal cation cofactor.

References
PMID 15057822, PMID 22673903, PMID 15489334, PMID 15632090